One subsystem of EMBL GEMs Escherichia coli O157 H7 str Sakai Sakai substr RIMD 0509952, a genome-scale metabolic model of Escherichia coli O157 H7 str Sakai Sakai substr RIMD 0509952: 309 reactions and 268 genes (part 2 of 2).
The model file names no subsystems; reactions are grouped by the subsystem or pathway that their identifiers have in BiGG, VMH, KEGG or MetaCyc, so a group may be only a fragment of its pathway.

- H+ [periplasm] + L-Idonate [periplasm] <=> H+ [cytosol] + L-Idonate [cytosol]. L-idonate transport via proton symport, reversible (periplasm) (EC 3.6.3), no gene assigned.
- ATP [cytosol] + H2O [cytosol] + L-Isoleucine [periplasm] => ADP [cytosol] + H+ [cytosol] + L-Isoleucine [cytosol] + Phosphate [cytosol]. L-isoleucine transport via ABC system (periplasm), encoded by (NP_312168.2 and NP_312169.2 and NP_312170.2 and NP_312171.1) or (NP_312328.2 and NP_312329.1 and NP_312330.1 and NP_312331.1 and NP_312336.1).
- H+ [periplasm] + L-Isoleucine [periplasm] <=> H+ [cytosol] + L-Isoleucine [cytosol]. L-isoleucine reversible transport via proton symport (periplasm), encoded by NP_308478.1.
- Myo-Inositol [periplasm] + Sodium [periplasm] => Myo-Inositol [cytosol] + Sodium [cytosol]. Na+/myo-inositol symporter (periplasm), encoded by NP_312647.1.
- H+ [periplasm] + Inosine [periplasm] <=> H+ [cytosol] + Inosine [cytosol]. Inosine transport in via proton symport (periplasm), encoded by NP_311867.2.
- ATP [cytosol] + H2O [cytosol] + Isethionic acid [periplasm] => ADP [cytosol] + H+ [cytosol] + Isethionic acid [cytosol] + Phosphate [cytosol]. Isethionate transport via ABC system (periplasm), encoded by (NP_308446.1 and NP_308447.1 and NP_308448.1) or (NP_309043.1 and NP_309044.1 and NP_309046.1).
- ATP [cytosol] + H2O [cytosol] + KDO(2)-lipid IV(A) [cytosol] => ADP [cytosol] + H+ [cytosol] + Phosphate [cytosol] + KDO(2)-lipid IV(A) [periplasm]. KDO(2)-lipid IV A transport via ABC system (periplasm), encoded by NP_308529.1 or NP_309024.1.
- L-alanine-D-glutamate [periplasm] + H+ [periplasm] => L-alanine-D-glutamate [cytosol] + H+ [cytosol]. L-alanyl-D-glutamate transport in via proton symport (periplasm), encoded by NP_308761.1 or NP_310370.1 or NP_312395.1 or NP_313139.1.
- L-alanine-L-glutamate [periplasm] + H+ [periplasm] => L-alanine-L-glutamate [cytosol] + H+ [cytosol]. L-alanyl-L-glutamate transport in via proton symport (periplasm), encoded by NP_308761.1 or NP_310370.1 or NP_312395.1 or NP_313139.1.
- ATP [cytosol] + H2O [cytosol] + L-Leucine [periplasm] => ADP [cytosol] + H+ [cytosol] + L-Leucine [cytosol] + Phosphate [cytosol]. L-leucine transport via ABC system (periplasm), encoded by (NP_312168.2 and NP_312169.2 and NP_312170.2 and NP_312171.1) or (NP_312328.2 and NP_312329.1 and NP_312330.1 and NP_312331.1 and NP_312332.1) or (NP_312328.2 and NP_312329.1 and NP_312330.1 and NP_312331.1 and NP_312336.1).
- H+ [periplasm] + L-Leucine [periplasm] <=> H+ [cytosol] + L-Leucine [cytosol]. L-leucine reversible transport via proton symport (periplasm), encoded by NP_308478.1.
- H+ [periplasm] + Lipoate [periplasm] => H+ [cytosol] + Lipoate [cytosol]. Lipoate transport via proton symport (periplasm), no gene assigned.
- H+ [periplasm] + L-Lactate [periplasm] <=> H+ [cytosol] + L-Lactate [cytosol]. L-lactate reversible transport via proton symport (periplasm), encoded by NP_308649.2 or NP_312508.1.
- H+ [periplasm] + L-Lyxose [periplasm] => H+ [cytosol] + L-Lyxose [cytosol]. L-Lyxose transport via proton symport (periplasm), no gene assigned.
- 2 H+ [periplasm] + D-Malate [periplasm] => 2 H+ [cytosol] + D-Malate [cytosol]. D-Malate transport via proton symport (2 H) (periplasm), encoded by NP_312435.1.
- 2 H+ [periplasm] + L-Malate [periplasm] => 2 H+ [cytosol] + L-Malate [cytosol]. Malate transport via proton symport (2 H) (periplasm), encoded by NP_312435.1.
- 3 H+ [periplasm] + L-Malate [periplasm] => 3 H+ [cytosol] + L-Malate [cytosol]. Malate transport via proton symport (3 H) (periplasm), encoded by NP_313132.1 or NP_313146.1.
- ATP [cytosol] + H2O [cytosol] + Maltose [periplasm] => ADP [cytosol] + H+ [cytosol] + Maltose [cytosol] + Phosphate [cytosol]. Maltose transport via ABC system (periplasm) (EC 3.6.3.19), encoded by NP_313042.1 and NP_313043.1 and NP_313044.1 and NP_313045.1.
- ATP [cytosol] + H2O [cytosol] + Maltohexaose [periplasm] => ADP [cytosol] + H+ [cytosol] + Maltohexaose [cytosol] + Phosphate [cytosol]. Maltohexaose transport via ABC system (periplasm), encoded by NP_313042.1 and NP_313043.1 and NP_313044.1 and NP_313045.1.
- ATP [cytosol] + H2O [cytosol] + Maltopentaose [periplasm] => ADP [cytosol] + H+ [cytosol] + Maltopentaose [cytosol] + Phosphate [cytosol]. Maltopentaose transport via ABC system (periplasm), encoded by NP_313042.1 and NP_313043.1 and NP_313044.1 and NP_313045.1.
- ATP [cytosol] + H2O [cytosol] + Maltotriose [periplasm] => ADP [cytosol] + H+ [cytosol] + Maltotriose [cytosol] + Phosphate [cytosol]. Maltotriose transport via ABC system (periplasm) (EC 3.6.3), encoded by NP_313042.1 and NP_313043.1 and NP_313044.1 and NP_313045.1.
- ATP [cytosol] + H2O [cytosol] + Maltotetraose [periplasm] => ADP [cytosol] + H+ [cytosol] + Maltotetraose [cytosol] + Phosphate [cytosol]. Maltotetraose transport via ABC system (periplasm) (EC 3.6.3), encoded by NP_313042.1 and NP_313043.1 and NP_313044.1 and NP_313045.1.
- 2 Phosphate [cytosol] + D-Mannose 6-phosphate [periplasm] => D-Mannose 6-phosphate [cytosol] + 2 Phosphate [periplasm]. Mannose-6-phosphate transport via phosphate antiport (periplasm), encoded by NP_312630.1.
- Phosphoenolpyruvate [cytosol] + 2(alpha-D-Mannosyl)-D-glycerate [periplasm] => 2(alpha-D-Mannosyl-6-phosphate)-D-glycerate [cytosol] + Pyruvate [cytosol]. 2-O-alpha-mannosyl-D-glycerate transport via PEP:Pyr PTS (periplasm), encoded by (NP_311293.1 and NP_311314.1 and NP_311315.1) or (NP_311314.1 and NP_311315.1 and NP_312110.1).
- Phosphoenolpyruvate [cytosol] + D-Mannose [periplasm] => D-Mannose 6-phosphate [cytosol] + Pyruvate [cytosol]. D-mannose transport via PEP:Pyr PTS (periplasm), encoded by NP_310554.1 and NP_310555.1 and NP_310556.4 and NP_311314.1 and NP_311315.1.
- Methanol [periplasm] <=> Methanol [cytosol]. Methanol reversible transport via diffusion (periplasm), spontaneous (no gene).
- ATP [cytosol] + H2O [cytosol] + L-Methionine [periplasm] => ADP [cytosol] + H+ [cytosol] + L-Methionine [cytosol] + Phosphate [cytosol]. L-methionine transport via ABC system (periplasm), encoded by (NP_308227.1 and NP_312339.1) or (NP_308226.1 and NP_308227.1 and NP_308228.1) or (NP_312168.2 and NP_312169.2 and NP_312170.2 and NP_312171.1).
- ATP [cytosol] + H2O [cytosol] + L-Methionine Sulfoxide [periplasm] => ADP [cytosol] + H+ [cytosol] + L-Methionine Sulfoxide [cytosol] + Phosphate [cytosol]. L-methionine S-oxide transport via ABC system (periplasm), no gene assigned.
- ATP [cytosol] + H2O [cytosol] + L-methionine-R-sulfoxide [periplasm] => ADP [cytosol] + H+ [cytosol] + L-methionine-R-sulfoxide [cytosol] + Phosphate [cytosol]. L-methionine R-oxide transport via ABC system (periplasm), no gene assigned.
- Phosphoenolpyruvate [cytosol] + D-Mannitol [periplasm] => D-Mannitol 1-phosphate [cytosol] + Pyruvate [cytosol]. Mannitol transport via PEP:Pyr PTS (periplasm), encoded by (NP_311314.1 and NP_311835.1) or (NP_311314.1 and NP_311315.1 and NP_312502.1).
- H+ [periplasm] + Mn2+ [periplasm] => H+ [cytosol] + Mn2+ [cytosol]. Manganese (Mn+2) transport in via proton symport (periplasm), encoded by NP_311298.1.
- ATP [cytosol] + H2O [cytosol] + Methanesulfonate [periplasm] => ADP [cytosol] + H+ [cytosol] + Methanesulfonate [cytosol] + Phosphate [cytosol]. Methanesulfonate transport via ABC system (periplasm), encoded by NP_309043.1 and NP_309044.1 and NP_309046.1.
- H+ [periplasm] + Nicotinate [periplasm] => H+ [cytosol] + Nicotinate [cytosol]. Nicotinic acid transport via proton symport  periplasm, no gene assigned.
- NMN [periplasm] => NMN [cytosol]. NMN permease (periplasm), encoded by NP_308806.1.
- H+ [periplasm] + Nitrate [periplasm] => H+ [cytosol] + Nitrate [cytosol]. Nitrate transport in via proton symport (periplasm), encoded by NP_308559.1.
- 2 H+ [periplasm] + Oxaloacetate [periplasm] => 2 H+ [cytosol] + Oxaloacetate [cytosol]. Oxaloacetate transport via proton symport 2 H  periplasm, encoded by NP_308918.1 or NP_312435.1.
- 2 H+ [periplasm] + Orotate [periplasm] => 2 H+ [cytosol] + Orotate [cytosol]. Orotate transport via proton symport (2 H) (periplasm), encoded by NP_312435.1.
- ATP [cytosol] + H2O [cytosol] + 1,2-didodecanoyl-sn-glycerol 3-phosphate [cytosol] => ADP [cytosol] + H+ [cytosol] + Phosphate [cytosol] + 1,2-didodecanoyl-sn-glycerol 3-phosphate [periplasm]. Phosphatidate transport via ABC system (n-C12:0, periplasm), encoded by NP_052625.1 or NP_308529.1 or NP_309024.1.
- ATP [cytosol] + H2O [cytosol] + 1,2-ditetradecanoyl-sn-glycerol 3-phosphate [cytosol] => ADP [cytosol] + H+ [cytosol] + Phosphate [cytosol] + 1,2-ditetradecanoyl-sn-glycerol 3-phosphate [periplasm]. Phosphatidate transport via ABC system (n-C14:0, periplasm), encoded by NP_052625.1 or NP_308529.1 or NP_309024.1.
- ATP [cytosol] + H2O [cytosol] + 1,2-ditetradec-7-enoyl-sn-glycerol 3-phosphate [cytosol] => ADP [cytosol] + H+ [cytosol] + Phosphate [cytosol] + 1,2-ditetradec-7-enoyl-sn-glycerol 3-phosphate [periplasm]. Phosphatidate transport via ABC system (n-C14:1, periplasm), encoded by NP_052625.1 or NP_308529.1 or NP_309024.1.
- ATP [cytosol] + H2O [cytosol] + 1,2-dihexadecanoyl-sn-glycerol 3-phosphate [cytosol] => ADP [cytosol] + H+ [cytosol] + Phosphate [cytosol] + 1,2-dihexadecanoyl-sn-glycerol 3-phosphate [periplasm]. Phosphatidate transport via ABC system (n-C16:0, periplasm), encoded by NP_052625.1 or NP_308529.1 or NP_309024.1.
- ATP [cytosol] + H2O [cytosol] + 1,2-dihexadec-9-enoyl-sn-glycerol 3-phosphate [cytosol] => ADP [cytosol] + H+ [cytosol] + Phosphate [cytosol] + 1,2-dihexadec-9-enoyl-sn-glycerol 3-phosphate [periplasm]. Phosphatidate transport via ABC system (n-C16:1, periplasm), encoded by NP_052625.1 or NP_308529.1 or NP_309024.1.
- ATP [cytosol] + H2O [cytosol] + 1,2-dioctadecanoyl-sn-glycerol 3-phosphate [cytosol] => ADP [cytosol] + H+ [cytosol] + Phosphate [cytosol] + 1,2-dioctadecanoyl-sn-glycerol 3-phosphate [periplasm]. Phosphatidate transport via ABC system (n-C18:0, periplasm), encoded by NP_052625.1 or NP_308529.1 or NP_309024.1.
- ATP [cytosol] + H2O [cytosol] + 1,2-dioctadec-11-enoyl-sn-glycerol 3-phosphate [cytosol] => ADP [cytosol] + H+ [cytosol] + Phosphate [cytosol] + 1,2-dioctadec-11-enoyl-sn-glycerol 3-phosphate [periplasm]. Phosphatidate transport via ABC system (n-C18:1, periplasm), encoded by NP_052625.1 or NP_308529.1 or NP_309024.1.
- Sodium [periplasm] + Phenylacetic acid [periplasm] <=> Sodium [cytosol] + Phenylacetic acid [cytosol]. Phenylacetic acid transport via sodium symport MSF, no gene assigned.
- ATP [cytosol] + H2O [cytosol] + Phosphatidylethanolamine (didodecanoyl, n-C12:0) [cytosol] => ADP [cytosol] + H+ [cytosol] + Phosphate [cytosol] + Phosphatidylethanolamine (didodecanoyl, n-C12:0) [periplasm]. Phosphatidylethanolamine transport via ABC system (n-C12:0, periplasm), encoded by NP_052625.1 or NP_308529.1 or NP_309024.1.
- ATP [cytosol] + H2O [cytosol] + Phosphatidylethanolamine (ditetradecanoyl, n-C14:0) [cytosol] => ADP [cytosol] + H+ [cytosol] + Phosphate [cytosol] + Phosphatidylethanolamine (ditetradecanoyl, n-C14:0) [periplasm]. Phosphatidylethanolamine transport via ABC system (n-C14:0, periplasm), encoded by NP_052625.1 or NP_308529.1 or NP_309024.1.
- ATP [cytosol] + H2O [cytosol] + Phosphatidylethanolamine (ditetradec-7-enoyl, n-C14:1) [cytosol] => ADP [cytosol] + H+ [cytosol] + Phosphate [cytosol] + Phosphatidylethanolamine (ditetradec-7-enoyl, n-C14:1) [periplasm]. Phosphatidylethanolamine transport via ABC system (n-C14:1, periplasm), encoded by NP_052625.1 or NP_308529.1 or NP_309024.1.
- ATP [cytosol] + H2O [cytosol] + Phosphatidylethanolamine (dihexadecanoyl, n-C16:0) [cytosol] => ADP [cytosol] + H+ [cytosol] + Phosphate [cytosol] + Phosphatidylethanolamine (dihexadecanoyl, n-C16:0) [periplasm]. Phosphatidylethanolamine transport via ABC system (n-C16:0, periplasm), encoded by NP_052625.1 or NP_308529.1 or NP_309024.1.
- ATP [cytosol] + H2O [cytosol] + Phosphatidylethanolamine (dihexadec-9enoyl, n-C16:1) [cytosol] => ADP [cytosol] + H+ [cytosol] + Phosphate [cytosol] + Phosphatidylethanolamine (dihexadec-9enoyl, n-C16:1) [periplasm]. Phosphatidylethanolamine transport via ABC system (n-C16:1, periplasm), encoded by NP_052625.1 or NP_308529.1 or NP_309024.1.
- ATP [cytosol] + H2O [cytosol] + Phosphatidylethanolamine (dioctadecanoyl, n-C18:0) [cytosol] => ADP [cytosol] + H+ [cytosol] + Phosphate [cytosol] + Phosphatidylethanolamine (dioctadecanoyl, n-C18:0) [periplasm]. Phosphatidylethanolamine transport via ABC system (n-C18:0, periplasm), encoded by NP_052625.1 or NP_308529.1 or NP_309024.1.
- ATP [cytosol] + H2O [cytosol] + Phosphatidylethanolamine (dioctadec-11-enoyl, n-C18:1) [cytosol] => ADP [cytosol] + H+ [cytosol] + Phosphate [cytosol] + Phosphatidylethanolamine (dioctadec-11-enoyl, n-C18:1) [periplasm]. Phosphatidylethanolamine transport via ABC system (n-C18:1, periplasm), encoded by NP_052625.1 or NP_308529.1 or NP_309024.1.
- ATP [cytosol] + H2O [cytosol] + Phosphatidylglycerol (didodecanoyl, n-C12:0) [cytosol] => ADP [cytosol] + H+ [cytosol] + Phosphate [cytosol] + Phosphatidylglycerol (didodecanoyl, n-C12:0) [periplasm]. Phosphatidylglycerol transport via ABC system (n-C12:0, periplasm), encoded by NP_052625.1 or NP_308529.1 or NP_309024.1.
- ATP [cytosol] + H2O [cytosol] + Phosphatidylglycerol (ditetradecanoyl, n-C14:0) [cytosol] => ADP [cytosol] + H+ [cytosol] + Phosphate [cytosol] + Phosphatidylglycerol (ditetradecanoyl, n-C14:0) [periplasm]. Phosphatidylglycerol transport via ABC system (n-C14:0, periplasm), encoded by NP_052625.1 or NP_308529.1 or NP_309024.1.
- ATP [cytosol] + H2O [cytosol] + Phosphatidylglycerol (ditetradec-7-enoyl, n-C14:1) [cytosol] => ADP [cytosol] + H+ [cytosol] + Phosphate [cytosol] + Phosphatidylglycerol (ditetradec-7-enoyl, n-C14:1) [periplasm]. Phosphatidylglycerol transport via ABC system (n-C14:1, periplasm), encoded by NP_052625.1 or NP_308529.1 or NP_309024.1.
- ATP [cytosol] + H2O [cytosol] + Phosphatidylglycerol (dihexadecanoyl, n-C16:0) [cytosol] => ADP [cytosol] + H+ [cytosol] + Phosphate [cytosol] + Phosphatidylglycerol (dihexadecanoyl, n-C16:0) [periplasm]. Phosphatidylglycerol transport via ABC system (n-C16:0, periplasm), encoded by NP_052625.1 or NP_308529.1 or NP_309024.1.
- ATP [cytosol] + H2O [cytosol] + Phosphatidylglycerol (dihexadec-9-enoyl, n-C16:1) [cytosol] => ADP [cytosol] + H+ [cytosol] + Phosphate [cytosol] + Phosphatidylglycerol (dihexadec-9-enoyl, n-C16:1) [periplasm]. Phosphatidylglycerol transport via ABC system (n-C16:1, periplasm), encoded by NP_052625.1 or NP_308529.1 or NP_309024.1.
- ATP [cytosol] + H2O [cytosol] + Phosphatidylglycerol (dioctadecanoyl, n-C18:0) [cytosol] => ADP [cytosol] + H+ [cytosol] + Phosphate [cytosol] + Phosphatidylglycerol (dioctadecanoyl, n-C18:0) [periplasm]. Phosphatidylglycerol transport via ABC system (n-C18:0, periplasm), encoded by NP_052625.1 or NP_308529.1 or NP_309024.1.
- ATP [cytosol] + H2O [cytosol] + Phosphatidylglycerol (dioctadec-11-enoyl, n-C18:1) [cytosol] => ADP [cytosol] + H+ [cytosol] + Phosphate [cytosol] + Phosphatidylglycerol (dioctadec-11-enoyl, n-C18:1) [periplasm]. Phosphatidylglycerol transport via ABC system (n-C18:1, periplasm), encoded by NP_052625.1 or NP_308529.1 or NP_309024.1.
- ATP [cytosol] + H2O [cytosol] + Phosphatidylglycerophosphate (didodecanoyl, n-C12:0) [cytosol] => ADP [cytosol] + H+ [cytosol] + Phosphate [cytosol] + Phosphatidylglycerophosphate (didodecanoyl, n-C12:0) [periplasm]. Phosphatidylglycerophosphate transport via ABC system (n-C12:0, periplasm), encoded by NP_052625.1 or NP_308529.1 or NP_309024.1.
- ATP [cytosol] + H2O [cytosol] + Phosphatidylglycerophosphate (ditetradecanoyl, n-C14:0) [cytosol] => ADP [cytosol] + H+ [cytosol] + Phosphate [cytosol] + Phosphatidylglycerophosphate (ditetradecanoyl, n-C14:0) [periplasm]. Phosphatidylglycerophosphate transport via ABC system (n-C14:0, periplasm), encoded by NP_052625.1 or NP_308529.1 or NP_309024.1.
- ATP [cytosol] + H2O [cytosol] + Phosphatidylglycerophosphate (ditetradec-7-enoyl, n-C14:1) [cytosol] => ADP [cytosol] + H+ [cytosol] + Phosphate [cytosol] + Phosphatidylglycerophosphate (ditetradec-7-enoyl, n-C14:1) [periplasm]. Phosphatidylglycerophosphate transport via ABC system (n-C14:1, periplasm), encoded by NP_052625.1 or NP_308529.1 or NP_309024.1.
- ATP [cytosol] + H2O [cytosol] + Phosphatidylglycerophosphate (dihexadecanoyl, n-C16:0) [cytosol] => ADP [cytosol] + H+ [cytosol] + Phosphate [cytosol] + Phosphatidylglycerophosphate (dihexadecanoyl, n-C16:0) [periplasm]. Phosphatidylglycerophosphate transport via ABC system (n-C16:0, periplasm), encoded by NP_052625.1 or NP_308529.1 or NP_309024.1.
- ATP [cytosol] + H2O [cytosol] + Phosphatidylglycerophosphate (dihexadec-9-enoyl, n-C16:1) [cytosol] => ADP [cytosol] + H+ [cytosol] + Phosphate [cytosol] + Phosphatidylglycerophosphate (dihexadec-9-enoyl, n-C16:1) [periplasm]. Phosphatidylglycerophosphate transport via ABC system (n-C16:1, periplasm), encoded by NP_052625.1 or NP_308529.1 or NP_309024.1.
- ATP [cytosol] + H2O [cytosol] + Phosphatidylglycerophosphate (dioctadecanoyl, n-C18:0) [cytosol] => ADP [cytosol] + H+ [cytosol] + Phosphate [cytosol] + Phosphatidylglycerophosphate (dioctadecanoyl, n-C18:0) [periplasm]. Phosphatidylglycerophosphate transport via ABC system (n-C18:0, periplasm), encoded by NP_052625.1 or NP_308529.1 or NP_309024.1.
- ATP [cytosol] + H2O [cytosol] + Phosphatidylglycerophosphate (dioctadec-11-enoyl, n-C18:1) [cytosol] => ADP [cytosol] + H+ [cytosol] + Phosphate [cytosol] + Phosphatidylglycerophosphate (dioctadec-11-enoyl, n-C18:1) [periplasm]. Phosphatidylglycerophosphate transport via ABC system (n-C18:1, periplasm), encoded by NP_052625.1 or NP_308529.1 or NP_309024.1.
- H+ [periplasm] + L-Phenylalanine [periplasm] <=> H+ [cytosol] + L-Phenylalanine [cytosol]. L-phenylalanine reversible transport via proton symport (periplasm), encoded by NP_308143.1 or NP_308641.1 or NP_310104.3 or NP_312349.2.
- Sodium [periplasm] + (R)-Pantothenate [periplasm] => Sodium [cytosol] + (R)-Pantothenate [cytosol]. Pantothenate sodium symporter (periplasm), encoded by NP_312157.2.
- Propanal [cytosol] <=> Propanal [periplasm]. Propanal transport via channel (periplasm), no gene assigned.
- Sodium [periplasm] + Propionate (n-C3:0) [periplasm] => Sodium [cytosol] + Propionate (n-C3:0) [cytosol]. Na+/Propionate symporter (periplasm), encoded by NP_309288.1.
- H+ [periplasm] + Phenylpropanoate [periplasm] <=> H+ [cytosol] + Phenylpropanoate [cytosol]. 3-phenylpropionate transport via proton symport, reversible (periplasm), encoded by NP_311429.1.
- ATP [cytosol] + H2O [cytosol] + L-Proline [periplasm] => ADP [cytosol] + H+ [cytosol] + Phosphate [cytosol] + L-Proline [cytosol]. L-proline transport via ABC system (periplasm), encoded by (NP_311567.1 and NP_311568.1 and NP_311569.1) or (NP_312168.2 and NP_312169.2 and NP_312170.2 and NP_312171.1).
- H+ [periplasm] + L-Proline [periplasm] <=> H+ [cytosol] + L-Proline [cytosol]. L-proline reversible transport via proton symport (periplasm), encoded by NP_308479.1 or NP_313120.1.
- ATP [cytosol] + H2O [cytosol] + L-Prolinylglycine [periplasm] => ADP [cytosol] + H+ [cytosol] + Phosphate [cytosol] + L-Prolinylglycine [cytosol]. L-Prolinylglycine (Pro-Gly) transport via ABC system (periplasm), encoded by (NP_309894.1 and NP_309896.1 and NP_309898.1 and NP_311097.1 and NP_313107.1) or (NP_312447.1 and NP_312448.1 and NP_312449.1 and NP_312450.1 and NP_312451.1).
- Sodium [periplasm] + L-Proline [periplasm] => Sodium [cytosol] + L-Proline [cytosol]. Na+/Proline-L symporter (periplasm), encoded by NP_309288.1.
- H+ [periplasm] + Psicoselysine [periplasm] => H+ [cytosol] + Psicoselysine [cytosol]. Psicoselysine transport via proton symport (periplasm), encoded by NP_312248.2.
- ATP [cytosol] + H2O [cytosol] + Putrescine [periplasm] => ADP [cytosol] + H+ [cytosol] + Phosphate [cytosol] + Putrescine [cytosol]. Putrescine transport via ABC system (periplasm) (EC 3.6.3.31), encoded by (NP_308961.1 and NP_308962.1 and NP_308963.1 and NP_308964.1) or (NP_309526.1 and NP_309527.1 and NP_309597.2 and NP_309598.1) or (NP_310071.1 and NP_310072.1 and NP_310073.1 and NP_310074.1).
- Ornithine [cytosol] + Putrescine [periplasm] <=> Putrescine [cytosol] + Ornithine [periplasm]. Putrescine/ornithine antiporter (periplasm), encoded by NP_308747.1.
- Ornithine [cytosol] + L-Arginine [periplasm] <=> L-Arginine [cytosol] + Ornithine [periplasm]. Arginine/ornithine antiporter (periplasm), encoded by NP_310338.1.
- Agmatine [cytosol] + L-Arginine [periplasm] <=> L-Arginine [cytosol] + Agmatine [periplasm]. Arginine/agmatine antiport (periplasm), encoded by NP_313124.1 or NP_313149.1.
- L-Arginine [cytosol] + H+ [periplasm] => H+ [cytosol] + L-Arginine [periplasm]. L-arginine transport out via proton antiport (cytoplasm to periplasm), encoded by NP_311821.1.
- ATP [cytosol] + H2O [cytosol] + L-Arginine [periplasm] => ADP [cytosol] + L-Arginine [cytosol] + H+ [cytosol] + Phosphate [cytosol]. L-arginine transport via ABC system (periplasm) (EC 3.6.3.21), encoded by (NP_311217.1 and NP_311218.1 and NP_311219.1 and NP_311221.1) or (NP_312168.2 and NP_312169.2 and NP_312170.2 and NP_312171.1) or (NP_308970.1 and NP_308971.1 and NP_308972.1 and NP_308973.1 and NP_308974.1).
- ATP [cytosol] + H2O [cytosol] + Ornithine [periplasm] => ADP [cytosol] + H+ [cytosol] + Ornithine [cytosol] + Phosphate [cytosol]. Ornithine transport via ABC system (periplasm) (EC 3.6.3.21), encoded by NP_311217.1 and NP_311218.1 and NP_311219.1 and NP_311221.1.
- H+ [periplasm] + Putrescine [periplasm] => H+ [cytosol] + Putrescine [cytosol]. Putrescine transport in via proton symport, encoded by NP_308747.1 or NP_309900.2.
- Pyridoxamine [periplasm] => Pyridoxamine [cytosol]. Pyridoxamine import, no gene assigned.
- Pyridoxine [periplasm] => Pyridoxine [cytosol]. Pyridoxine import, no gene assigned.
- Pyridoxal [periplasm] => Pyridoxal [cytosol]. Pyridoxal import, no gene assigned.
- ATP [cytosol] + H2O [cytosol] + D-Ribose [periplasm] => ADP [cytosol] + H+ [cytosol] + Phosphate [cytosol] + D-Ribose [cytosol]. D-ribose transport via ABC system (periplasm) (EC 3.6.3.17), encoded by NP_310147.1 or (NP_312717.1 and NP_312718.1 and NP_312719.1 and NP_312720.1) or (NP_313232.1 and NP_313233.1 and NP_313234.1 and NP_313235.2).
- H+ [periplasm] + L-Rhamnose [periplasm] => H+ [cytosol] + L-Rhamnose [cytosol]. L-rhamnose transport via proton symport (periplasm), no gene assigned.
- ATP [cytosol] + H2O [cytosol] + Salmochelin-S4 [cytosol] => ADP [cytosol] + H+ [cytosol] + Phosphate [cytosol] + Salmochelin-S4 [periplasm]. Salmochelin S4 transport via ABC system periplasm, encoded by NP_308570.1.
- Phosphoenolpyruvate [cytosol] + D-Sorbitol [periplasm] => Pyruvate [cytosol] + D-Sorbitol 6-phosphate [cytosol]. D-sorbitol transport via PEP:Pyr PTS (periplasm), no gene assigned.
- H+ [periplasm] + L-Serine [periplasm] <=> H+ [cytosol] + L-Serine [cytosol]. L-serine reversible transport via proton symport (periplasm), encoded by NP_311683.1 or NP_311729.1 or NP_312023.1.
- Sodium [periplasm] + L-Serine [periplasm] => Sodium [cytosol] + L-Serine [cytosol]. L-serine via sodium symport (periplasm), encoded by NP_311998.1.
- H+ [periplasm] + Shikimate [periplasm] => H+ [cytosol] + Shikimate [cytosol]. Shikimate transport in via proton symport (periplasm), encoded by NP_309389.1 or NP_310179.1 or NP_310805.1.
- Phosphoenolpyruvate [cytosol] + Sucrose [periplasm] => Pyruvate [cytosol] + Sucrose 6-phosphate [cytosol]. Sucrose transport via PEP:Pyr  (periplasm), encoded by NP_311314.1 and NP_311315.1 and NP_311316.1 and NP_311327.1.
- ATP [cytosol] + H2O [cytosol] + Sulfoacetate [periplasm] => ADP [cytosol] + H+ [cytosol] + Phosphate [cytosol] + Sulfoacetate [cytosol]. Sulfoacetate transport via ABC system (periplasm), encoded by NP_309043.1 and NP_309044.1 and NP_309046.1.
- Phosphoenolpyruvate [cytosol] + D-Tagatose [periplasm] => Pyruvate [cytosol] + D-Tagatose-1-phosphate [cytosol]. D Tagatose transport via PEPPyr PTS periplasm, no gene assigned.
- 3 H+ [periplasm] + D-tartrate [periplasm] => 3 H+ [cytosol] + D-tartrate [cytosol]. D-tartrate transport via proton symport (3 H) (periplasm), encoded by NP_313132.1.
- ATP [cytosol] + H2O [cytosol] + Taurine [periplasm] => ADP [cytosol] + H+ [cytosol] + Phosphate [cytosol] + Taurine [cytosol]. Taurine transport via ABC system (periplasm) (EC 3.6.3.36), encoded by NP_308446.1 and NP_308447.1 and NP_308448.1.
- ATP [cytosol] + H2O [cytosol] + Thiamin [periplasm] => ADP [cytosol] + H+ [cytosol] + Phosphate [cytosol] + Thiamin [cytosol]. Thiamine transport via ABC system (periplasm), encoded by NP_308097.1 and NP_308098.1 and NP_308099.1.
- H+ [periplasm] + Thymidine [periplasm] <=> H+ [cytosol] + Thymidine [cytosol]. Thymidine transport in via proton symport (periplasm), encoded by NP_311299.1 or NP_311867.2.
- Thymine [cytosol] + H+ [periplasm] => H+ [cytosol] + Thymine [periplasm]. Thymine transport out via proton antiport (periplasm), no gene assigned.
- Phosphoenolpyruvate [cytosol] + Trehalose [periplasm] => Pyruvate [cytosol] + Alpha,alpha'-Trehalose 6-phosphate [cytosol]. Trehalose transport via PEP:Pyr PTS (periplasm) (EC 2.7.1.69), encoded by NP_312650.2 or (NP_311314.1 and NP_311315.1 and NP_311316.1 and NP_313244.1).
- H+ [periplasm] + L-Tryptophan [periplasm] <=> H+ [cytosol] + L-Tryptophan [cytosol]. L-tryptophan reversible transport via proton symport (periplasm), encoded by NP_308143.1 or NP_310104.3 or NP_312069.1 or NP_312673.1.
- H+ [periplasm] + L-Tyrosine [periplasm] <=> H+ [cytosol] + L-Tyrosine [cytosol]. L-tyrosine reversible transport via proton symport (periplasm), encoded by NP_308143.1 or NP_308641.1 or NP_310104.3 or NP_310642.1 or NP_312349.2.
- H+ [periplasm] + 4-Hydroxybenzoate [periplasm] <=> 4-Hydroxybenzoate [cytosol] + H+ [cytosol]. UHBZ1t LPAREN pp RPAREN, encoded by NP_311058.1.
- H+ [periplasm] + Uracil [periplasm] => H+ [cytosol] + Uracil [cytosol]. Uracil transport in via proton symport (periplasm), encoded by NP_309279.2 or NP_311386.1.
- Urea [periplasm] <=> Urea [cytosol]. Urea transport via facilitate diffusion (periplasm), encoded by NP_312879.1.
- H+ [periplasm] + Uridine [periplasm] <=> H+ [cytosol] + Uridine [cytosol]. Uridine transport in via proton symport (periplasm), encoded by NP_311299.1 or NP_311867.2.
- ATP [cytosol] + H2O [cytosol] + L-Valine [periplasm] => ADP [cytosol] + H+ [cytosol] + Phosphate [cytosol] + L-Valine [cytosol]. L-valine transport via ABC system (periplasm), encoded by (NP_312168.2 and NP_312169.2 and NP_312170.2 and NP_312171.1) or (NP_312328.2 and NP_312329.1 and NP_312330.1 and NP_312331.1 and NP_312336.1).
- H+ [periplasm] + L-Valine [periplasm] <=> H+ [cytosol] + L-Valine [cytosol]. L-valine reversible transport via proton symport (periplasm), encoded by NP_308478.1 or (NP_311571.1 and NP_311572.1).
- H+ [periplasm] + Xanthine [periplasm] => H+ [cytosol] + Xanthine [cytosol]. Xanthine transport in via proton symport (periplasm), encoded by NP_311782.1 or NP_312557.1.
- ATP [cytosol] + H2O [cytosol] + D-Xylose [periplasm] => ADP [cytosol] + H+ [cytosol] + Phosphate [cytosol] + D-Xylose [cytosol]. D-xylose transport via ABC system (periplasm), encoded by NP_312476.1 and NP_312477.1 and NP_312478.1.
- H+ [periplasm] + D-Xylose [periplasm] => H+ [cytosol] + D-Xylose [cytosol]. D-xylose transport in via proton symport (periplasm), encoded by NP_312826.1 or NP_313041.1.
- H+ [periplasm] + L-Xylulose [periplasm] => H+ [cytosol] + L-Xylulose [cytosol]. L-xylulose transport in via proton symport (periplasm), no gene assigned.
- L-Arabinose [periplasm] + H+ [periplasm] <=> L-Arabinose [cytosol] + H+ [cytosol]. L-arabinose transport via proton symport (periplasm), encoded by NP_310511.1 or NP_311725.1.
- L-Arabinose [cytosol] + H+ [periplasm] => H+ [cytosol] + L-Arabinose [periplasm]. L-arabinose transport via proton antiport (periplasm), encoded by NP_310162.1 or NP_310393.1.
- 1,5-Diaminopentane [cytosol] + H+ [periplasm] + L-Lysine [periplasm] => H+ [cytosol] + L-Lysine [cytosol] + 1,5-Diaminopentane [periplasm]. Lysine/Cadaverine antiporter (periplasm), encoded by NP_313141.1 or NP_313149.1.
- L-Lysine [cytosol] + H+ [periplasm] => H+ [cytosol] + L-Lysine [periplasm]. L-lysine transport out via proton antiport (cytoplasm to periplasm), encoded by NP_310534.1 or NP_311821.1.
- ATP [cytosol] + H2O [cytosol] + L-Lysine [periplasm] => ADP [cytosol] + H+ [cytosol] + L-Lysine [cytosol] + Phosphate [cytosol]. L-lysine transport via ABC system (periplasm) (EC 3.6.3.21), encoded by NP_311217.1 and NP_311218.1 and NP_311219.1 and NP_311221.1.
- H+ [periplasm] + L-Lysine [periplasm] => H+ [cytosol] + L-Lysine [cytosol]. L-lysine transport in via proton symport (periplasm), encoded by NP_311075.1.
- ATP [cytosol] + H2O [cytosol] + D-Carnitine [periplasm] => ADP [cytosol] + D-Carnitine [cytosol] + H+ [cytosol] + Phosphate [cytosol]. D-carnitine transport via ABC system (periplasm), encoded by NP_311567.1 and NP_311568.1 and NP_311569.1.
- D-Carnitine [periplasm] + H+ [periplasm] <=> D-Carnitine [cytosol] + H+ [cytosol]. D-carnitine outward transport (H+ antiport), encoded by NP_313120.1.
- D-Carnitine [cytosol] + L-Carnitine [periplasm] => L-Carnitine [cytosol] + D-Carnitine [periplasm]. L-carnitine/D-carnitine antiporter (periplasm), encoded by NP_308070.1.
- ATP [cytosol] + L-Cysteine [cytosol] + H2O [cytosol] => ADP [cytosol] + H+ [cytosol] + Phosphate [cytosol] + L-Cysteine [periplasm]. L-cysteine export via ABC system (cytoplasm to periplasm) (EC 3.6.3.21), encoded by NP_308998.1 and NP_308999.1.
- ATP [cytosol] + H2O [cytosol] + L-Cysteine [periplasm] => ADP [cytosol] + L-Cysteine [cytosol] + H+ [cytosol] + Phosphate [cytosol]. L-cysteine uptake via ABC system (periplasm) (EC 3.6.3.21), encoded by NP_310682.1 and NP_310683.1 and NP_310686.1.
- L-Cysteine [cytosol] => L-Cysteine [periplasm]. L-cysteine export via facilitated transport, encoded by NP_310167.1 or NP_310724.1 or NP_311471.1.
- H+ [periplasm] + D Arabinose [periplasm] => H+ [cytosol] + D Arabinose [cytosol]. D-arabinose transport via proton symport (periplasm), encoded by NP_310511.1 or NP_311725.1 or NP_313263.1.
- H+ [periplasm] + D Arabinose [cytosol] => H+ [cytosol] + D Arabinose [periplasm]. D-arabinose transport via proton antiport (periplasm), encoded by NP_308111.1 or NP_310162.1.
- Formate [periplasm] + H+ [periplasm] => Formate [cytosol] + H+ [cytosol]. Formate transport via proton symport (uptake only, periplasm), encoded by NP_309014.1 or NP_311381.1.
- Formate [cytosol] => Formate [periplasm]. Formate transport via diffusion (cytoplasm to periplasm), encoded by NP_309014.1 or NP_311381.1.
- Formate [cytosol] + Oxalate [periplasm] <=> Oxalate [cytosol] + Formate [periplasm]. Oxalate:Formate antiporter (periplasm), encoded by NP_312459.1.
- ATP [cytosol] + Reduced glutathione [cytosol] + H2O [cytosol] => ADP [cytosol] + H+ [cytosol] + Phosphate [cytosol] + Reduced glutathione [periplasm]. Glutathione export via ABC system (cytoplasm to periplasm), encoded by NP_308530.1 or (NP_308998.1 and NP_308999.1).
- ATP [cytosol] + H2O [cytosol] + Reduced glutathione [periplasm] => ADP [cytosol] + Reduced glutathione [cytosol] + H+ [cytosol] + Phosphate [cytosol]. Reduced glutathione via ABC system (periplasm), encoded by NP_308935.2 and NP_308936.1 and NP_308937.1 and NP_308938.1.
- H+ [cytosol] + Indole [cytosol] => H+ [periplasm] + Indole [periplasm]. Indole transport via proton symport, irreversible (periplasm), encoded by NP_308543.1 or NP_312420.1 or (NP_309891.1 and NP_312420.1) or (NP_310911.1 and NP_312164.1) or (NP_310911.1 and NP_311950.2 and NP_312164.1) or (NP_311950.2 and NP_312164.1 and NP_312421.1).
- H+ [periplasm] + Indole [periplasm] <=> H+ [cytosol] + Indole [cytosol]. Indole transport via proton symport, reversible (periplasm), encoded by NP_312069.1.
- Lactose [cytosol] + H+ [periplasm] => H+ [cytosol] + Lactose [periplasm]. Lactose transport via proton aniport (periplasm), encoded by NP_310162.1 or NP_310393.1 or NP_311089.1.
- H+ [periplasm] + Lactose [periplasm] <=> H+ [cytosol] + Lactose [cytosol]. Lactose transport via proton symport (periplasm), encoded by NP_308423.1.
- H+ [periplasm] + Melibiose [periplasm] => H+ [cytosol] + Melibiose [cytosol]. Melibiose transport in via symport (periplasm), encoded by NP_313129.2.
- Melibiose [cytosol] + H+ [periplasm] => H+ [cytosol] + Melibiose [periplasm]. Melibiose transport in via antiport (periplasm), encoded by NP_310162.1 or NP_310393.1.
- ATP [cytosol] + H2O [cytosol] + Spermidine [periplasm] => ADP [cytosol] + H+ [cytosol] + Phosphate [cytosol] + Spermidine [cytosol]. Spermidine transport via ABC system (periplasm) (EC 3.6.3.31), encoded by (NP_309526.1 and NP_309527.1 and NP_309597.2 and NP_309598.1) or (NP_310071.1 and NP_310072.1 and NP_310073.1 and NP_310074.1).
- Spermidine [cytosol] + H+ [periplasm] => H+ [cytosol] + Spermidine [periplasm]. Spermidine transport out via proton antiport (periplasm), encoded by NP_310332.1 and NP_310333.1.
- ATP [cytosol] + H2O [cytosol] + L-Threonine [periplasm] => ADP [cytosol] + H+ [cytosol] + Phosphate [cytosol] + L-Threonine [cytosol]. L-threonine transport via ABC system (periplasm), encoded by NP_312328.2 and NP_312329.1 and NP_312330.1 and NP_312331.1 and NP_312336.1.
- L-Threonine [cytosol] + H+ [periplasm] => H+ [cytosol] + L-Threonine [periplasm]. L-threonine efflux transport via proton antiport (periplasm), encoded by NP_308409.3 or NP_308918.1 or NP_312780.1.
- H+ [periplasm] + L-Threonine [periplasm] <=> H+ [cytosol] + L-Threonine [cytosol]. L-threonine reversible transport via proton symport (periplasm), encoded by NP_312023.1.
- Sodium [periplasm] + L-Threonine [periplasm] => Sodium [cytosol] + L-Threonine [cytosol]. L-threonine  via sodium symport (periplasm), encoded by NP_311998.1.

Subsystem: Transport, Inner Membrane